A KEGG organism pathway
Organism: Brucella canis SVA13 (Prokaryotes > Bacteria > Alphaproteobacteria > Brucella)
The steps and any description are KEGG's general ones. This genome's genes are matched to them by orthology.

[Reactions]
L-Selenocysteine => L-Alanine + Hydrogen selenide. L-Selenocysteine + Reduced acceptor <=> Hydrogen selenide + L-Alanine + Acceptor (R03599, EC 4.4.1.16). Catalysed by cysteine desulfurase / selenocysteine lyase: DA85_04445.
Selenate => Adenylyl selenate. ATP + Selenate <=> Diphosphate + Adenylyl selenate (R04929, EC 2.7.7.4). Catalysed by bifunctional enzyme CysN/CysC: DA85_00935; sulfate adenylyltransferase subunit 2: DA85_00930.
L-Selenocystathionine => Selenohomocysteine. L-Selenocystathionine + H2O <=> Selenohomocysteine + Ammonia + Pyruvate (R04941, EC 4.4.1.13). Catalysed by cysteine-S-conjugate beta-lyase: DA85_03525.
Selenohomocysteine => L-Selenomethionine. Selenohomocysteine + 5-Methyltetrahydropteroyltri-L-glutamate <=> L-Selenomethionine + Tetrahydropteroyltri-L-glutamate (R09365, EC 2.1.1.13). Catalysed by 5-methyltetrahydrofolate--homocysteine methyltransferase: DA85_00915.
L-Selenomethionine => Methaneselenol. L-Selenomethionine + H2O <=> Methaneselenol + Ammonia + 2-Oxobutanoate (R04770, EC 4.4.1.11). Catalysed by methionine-gamma-lyase: DA85_09435.
L-Selenomethionine => Selenomethionyl-tRNA(Met). ATP + L-Selenomethionine + tRNA(Met) <=> AMP + Diphosphate + Selenomethionyl-tRNA(Met) (R04773, EC 6.1.1.10). Catalysed by methionyl-tRNA synthetase: DA85_04750.
Selenite => Hydrogen selenide. Hydrogen selenide + 3 NADP+ + 3 H2O <=> Selenite + 3 NADPH + 5 H+ (R03596, EC 1.8.1.9). Catalysed by thioredoxin reductase (NADPH): DA85_07185.
Methylselenic acid => Methaneselenol. 2 NADPH + 2 H+ + Methylselenic acid <=> 2 NADP+ + 2 H2O + Methaneselenol (R09372, EC 1.8.1.9). Catalysed by thioredoxin reductase (NADPH): DA85_07185.

This pathway is Selenocompound metabolism - Brucella canis SVA13.
KEGG pathway bcas00450
Class: Metabolism > Metabolism of other amino acids
